EL (cumbof/muODE), a genome-scale metabolic model of an organism or community that the file does not name: subsystems with one or two reactions (part 2 of 3)

glycerol degradation I
1. ATP:glycerol 3-phosphotransferase (rxn00615_c0), EC 2.7.1.30
   ATP + Glycerol -> H+ + ADP + Glycerol-3-phosphate  (cytosol)
   Genes: CP001726_1_1032

L-cysteine degradation III
1. L-Cysteine:2-oxoglutarate aminotransferase (rxn00647_c0), EC 2.6.1.1, 2.6.1.57, 2.6.1.27
   2-Oxoglutarate + L-Cysteine <-> L-Glutamate + Mercaptopyruvate  (cytosol)
   Genes: CP001726_1_190 or CP001726_1_2134 or CP001726_1_382

glycine biosynthesis I
1. 5,10-Methylenetetrahydrofolate:glycine hydroxymethyltransferase (rxn00692_c0), EC 2.1.2.1
   H2O + Glycine + 5-10-Methylenetetrahydrofolate <-> L-Serine + Tetrahydrofolate  (cytosol)
   Genes: CP001726_1_1034
2. 5,10-methylenetetrahydromethanopterin:glycine hydroxymethyltransferase (rxn15964_c0), EC 2.1.2.1
   L-Serine + H4MPT -> H2O + Glycine + 5,10-Methylenetetrahydromethanopterin  (cytosol)
   Genes: CP001726_1_1034 Closed in the default model.

pyrimidine nucleobases salvage I
1. UMP:diphosphate phospho-alpha-D-ribosyltransferase (rxn00711_c0), EC 2.4.2.9
   PRPP + Uracil -> H+ + PPi + UMP  (cytosol)
   Genes: CP001726_1_1035 or CP001726_1_1671

anthranilate degradation III (anaerobic)
1. Anthranilate:CoA ligase (AMP-forming) (rxn00723_c0), EC 6.2.1.32
   ATP + CoA + Anthranilate -> AMP + PPi + Anthranilyl-CoA  (cytosol)
   Genes: CP001726_1_1697 or CP001726_1_1704
2. N-Methylanthranilate:CoA ligase (AMP-forming) (rxn05125_c0), EC 6.2.1.32
   ATP + CoA + N-Methylanthranilate -> AMP + PPi + N-Methylanthraniloyl-CoA  (cytosol)
   Genes: CP001726_1_1697 or CP001726_1_1704

anthranilate degradation II (aerobic)
1. Anthranilate:CoA ligase (AMP-forming) (rxn00723_c0), EC 6.2.1.32
   ATP + CoA + Anthranilate -> AMP + PPi + Anthranilyl-CoA  (cytosol)
   Genes: CP001726_1_1697 or CP001726_1_1704
2. N-Methylanthranilate:CoA ligase (AMP-forming) (rxn05125_c0), EC 6.2.1.32
   ATP + CoA + N-Methylanthranilate -> AMP + PPi + N-Methylanthraniloyl-CoA  (cytosol)
   Genes: CP001726_1_1697 or CP001726_1_1704

2-heptyl-3-hydroxy-4(1H)-quinolone biosynthesis
1. Anthranilate:CoA ligase (AMP-forming) (rxn00723_c0), EC 6.2.1.32
   ATP + CoA + Anthranilate -> AMP + PPi + Anthranilyl-CoA  (cytosol)
   Genes: CP001726_1_1697 or CP001726_1_1704
2. N-Methylanthranilate:CoA ligase (AMP-forming) (rxn05125_c0), EC 6.2.1.32
   ATP + CoA + N-Methylanthranilate -> AMP + PPi + N-Methylanthraniloyl-CoA  (cytosol)
   Genes: CP001726_1_1697 or CP001726_1_1704

4-hydroxy-2(1H)-quinolone biosynthesis
1. Anthranilate:CoA ligase (AMP-forming) (rxn00723_c0), EC 6.2.1.32
   ATP + CoA + Anthranilate -> AMP + PPi + Anthranilyl-CoA  (cytosol)
   Genes: CP001726_1_1697 or CP001726_1_1704
2. N-Methylanthranilate:CoA ligase (AMP-forming) (rxn05125_c0), EC 6.2.1.32
   ATP + CoA + N-Methylanthranilate -> AMP + PPi + N-Methylanthraniloyl-CoA  (cytosol)
   Genes: CP001726_1_1697 or CP001726_1_1704

aurachin RE biosynthesis
1. Anthranilate:CoA ligase (AMP-forming) (rxn00723_c0), EC 6.2.1.32
   ATP + CoA + Anthranilate -> AMP + PPi + Anthranilyl-CoA  (cytosol)
   Genes: CP001726_1_1697 or CP001726_1_1704
2. N-Methylanthranilate:CoA ligase (AMP-forming) (rxn05125_c0), EC 6.2.1.32
   ATP + CoA + N-Methylanthranilate -> AMP + PPi + N-Methylanthraniloyl-CoA  (cytosol)
   Genes: CP001726_1_1697 or CP001726_1_1704

aurachin A, B, C and D biosynthesis
1. Anthranilate:CoA ligase (AMP-forming) (rxn00723_c0), EC 6.2.1.32
   ATP + CoA + Anthranilate -> AMP + PPi + Anthranilyl-CoA  (cytosol)
   Genes: CP001726_1_1697 or CP001726_1_1704
2. N-Methylanthranilate:CoA ligase (AMP-forming) (rxn05125_c0), EC 6.2.1.32
   ATP + CoA + N-Methylanthranilate -> AMP + PPi + N-Methylanthraniloyl-CoA  (cytosol)
   Genes: CP001726_1_1697 or CP001726_1_1704

prenylated FMNH2 biosynthesis
1. ATP:choline phosphotransferase (rxn00751_c0), EC 2.7.1.32
   ATP + Choline -> H+ + ADP + Phosphocholine  (cytosol)
   Genes: CP001726_1_2023 or CP001726_1_2426

cytidine-5'-diphosphate-glycerol biosynthesis
1. Glycerol:NAD+ oxidoreductase (rxn00763_c0), EC 1.1.1.21
   NAD + Glycerol <-> H+ + NADH + D-Glyceraldehyde  (cytosol)
   Genes: CP001726_1_1695 or CP001726_1_2472

PRPP biosynthesis
1. ATP:D-ribose-5-phosphate diphosphotransferase (rxn00770_c0), EC 2.7.6.1
   ATP + ribose-5-phosphate -> H+ + AMP + PRPP  (cytosol)
   Genes: CP001726_1_2757
2. ATP:D-ribose-5-phosphate diphosphotransferase (rxn15108_c0), EC 2.7.6.1
   ATP + alpha-D-Ribose 5-phosphate -> H+ + AMP + PRPP  (cytosol)
   Genes: CP001726_1_2757

GAPDHSYNEC-RXN-PWY
1. D-Glyceraldehyde-3-phosphate:NAD+ oxidoreductase(phosphorylating) (rxn00781_c0), EC 1.2.1.12
   Phosphate + NAD + Glyceraldehyde3-phosphate <-> H+ + NADH + 1,3-Bisphospho-D-glycerate  (cytosol)
   Genes: CP001726_1_1776
2. D-Glyceraldehyde-3-phosphate:NADP+ oxidoreductase(phosphorylating) (rxn00782_c0), EC 1.2.1.13
   H+ + NADPH + 1,3-Bisphospho-D-glycerate -> Phosphate + NADP + Glyceraldehyde3-phosphate  (cytosol)
   Genes: CP001726_1_1776

pyrimidine ribonucleosides salvage II
1. Uridine ribohydrolase (rxn00797_c0), EC 3.2.2.3
   H2O + Uridine <-> Uracil + D-Ribose  (cytosol)
   Genes: CP001726_1_289 or CP001726_1_3066
2. Uridine ribohydrolase (rxn15118_c0), EC 3.2.2.3
   H2O + Uridine <-> Uracil + beta-D-Ribofuranose  (cytosol)
   Genes: CP001726_1_289 or CP001726_1_3066

L-arginine degradation IV (arginine decarboxylase/agmatine deiminase pathway)
1. Agmatine iminohydrolase (rxn01029_c0), EC 3.5.3.12
   H2O + Agmatine -> NH3 + N-Carbamoylputrescine  (cytosol)
   Genes: CP001726_1_2188 or CP001726_1_672 or CP001726_1_678
2. N-Carbamoylputrescine amidohydrolase (rxn00853_c0), EC 3.5.1.53
   2 H+ + H2O + N-Carbamoylputrescine -> CO2 + NH3 + Putrescine  (cytosol)
   Genes: CP001726_1_3057 or CP001726_1_672

putrescine biosynthesis II
1. Agmatine iminohydrolase (rxn01029_c0), EC 3.5.3.12
   H2O + Agmatine -> NH3 + N-Carbamoylputrescine  (cytosol)
   Genes: CP001726_1_2188 or CP001726_1_672 or CP001726_1_678
2. N-Carbamoylputrescine amidohydrolase (rxn00853_c0), EC 3.5.1.53
   2 H+ + H2O + N-Carbamoylputrescine -> CO2 + NH3 + Putrescine  (cytosol)
   Genes: CP001726_1_3057 or CP001726_1_672

L-histidine degradation IV
1. L-histidine:2-oxoglutarate aminotransferase (rxn00862_c0), EC 2.6.1.38
   2-Oxoglutarate + L-Histidine <-> L-Glutamate + Imidazole pyruvate  (cytosol)
   Genes: CP001726_1_1079

imidazole-lactate degradation
1. L-histidine:2-oxoglutarate aminotransferase (rxn00862_c0), EC 2.6.1.38
   2-Oxoglutarate + L-Histidine <-> L-Glutamate + Imidazole pyruvate  (cytosol)
   Genes: CP001726_1_1079

histamine biosynthesis
1. L-histidine carboxy-lyase (histamine-forming) (rxn00866_c0), EC 4.1.1.22
   H+ + L-Histidine -> CO2 + Histamine  (cytosol)
   Genes: CP001726_1_2494

formaldehyde oxidation VII (THF pathway)
1. 5,10-methylenetetrahydrofolate:NADP+ oxidoreductase (rxn00907_c0), EC 1.5.1.5
   NADP + 5-10-Methylenetetrahydrofolate <-> NADPH + 5-10-Methenyltetrahydrofolate  (cytosol)
   Genes: CP001726_1_2856
2. 5,10-Methenyltetrahydrofolate 5-hydrolase(decyclizing) (rxn01211_c0), EC 3.5.4.9
   H2O + 5-10-Methenyltetrahydrofolate <-> H+ + 10-Formyltetrahydrofolate  (cytosol)
   Genes: CP001726_1_2856

4-methylphenol degradation to protocatechuate
1. 4-Hydroxybenzaldehyde:NADP+ oxidoreductase (rxn00958_c0), EC 1.2.1.96
   H2O + NADP + p-Hydroxybenzaldehyde <-> 2 H+ + NADPH + 4-Hydroxybenzoate  (cytosol)
   Genes: CP001726_1_1834 or CP001726_1_2473

D-arabinose degradation I
1. glycolaldehyde:NAD+ oxidoreductase (rxn00979_c0), EC 1.2.1.21
   H2O + NAD + Glycolaldehyde <-> 2 H+ + NADH + Glycolate  (cytosol)
   Genes: CP001726_1_1834
2. (S)-lactaldehyde:NAD+ oxidoreductase (rxn01053_c0), EC 1.2.1.21
   H2O + NAD + L-Lactaldehyde -> 2 H+ + NADH + L-Lactate  (cytosol)
   Genes: CP001726_1_1834

benzoate degradation II (aerobic and anaerobic)
1. Benzoate:CoA ligase (AMP-forming) (rxn01035_c0), EC 6.2.1.25
   ATP + CoA + Benzoate -> H+ + AMP + PPi + Benzoyl-CoA  (cytosol)
   Genes: CP001726_1_1697 or CP001726_1_1704

aminopropanol phosphate biosynthesis II
1. L-Threonine:NAD+ oxidoreductase (rxn01068_c0), EC 1.1.1.103
   NAD + L-Threonine -> H+ + NADH + L-2-Amino-acetoacetate  (cytosol)
   Genes: CP001726_1_2472

L-threonine degradation II
1. L-Threonine:NAD+ oxidoreductase (rxn01068_c0), EC 1.1.1.103
   NAD + L-Threonine -> H+ + NADH + L-2-Amino-acetoacetate  (cytosol)
   Genes: CP001726_1_2472

UDP-beta-L-arabinose biosynthesis I (from UDP-alpha-D-xylose)
1. UDP-L-arabinose 4-epimerase (rxn01075_c0), EC 5.1.3.5
   UDP-L-arabinose <-> UDP-xylose  (cytosol)
   Genes: CP001726_1_3073

acinetobactin biosynthesis
1. ATP:2,3-dihydroxybenzoate adenylyltransferase (rxn01093_c0), EC 2.7.7.58
   ATP + 2,3-Dihydroxybenzoate -> PPi + (2,3-Dihydroxybenzoyl)adenylate  (cytosol)
   Genes: CP001726_1_1815 or CP001726_1_1850

anguibactin biosynthesis
1. ATP:2,3-dihydroxybenzoate adenylyltransferase (rxn01093_c0), EC 2.7.7.58
   ATP + 2,3-Dihydroxybenzoate -> PPi + (2,3-Dihydroxybenzoyl)adenylate  (cytosol)
   Genes: CP001726_1_1815 or CP001726_1_1850

vanchrobactin biosynthesis
1. ATP:2,3-dihydroxybenzoate adenylyltransferase (rxn01093_c0), EC 2.7.7.58
   ATP + 2,3-Dihydroxybenzoate -> PPi + (2,3-Dihydroxybenzoyl)adenylate  (cytosol)
   Genes: CP001726_1_1815 or CP001726_1_1850

myxochelin A and B biosynthesis
1. ATP:2,3-dihydroxybenzoate adenylyltransferase (rxn01093_c0), EC 2.7.7.58
   ATP + 2,3-Dihydroxybenzoate -> PPi + (2,3-Dihydroxybenzoyl)adenylate  (cytosol)
   Genes: CP001726_1_1815 or CP001726_1_1850

methylamine degradation II
1. L-Glutamate:methylamine ligase (ADP-forming) (rxn01159_c0), EC 6.3.4.12
   ATP + L-Glutamate + Methanamine -> H+ + ADP + Phosphate + N5-Methyl-L-glutamine  (cytosol)
   Genes: CP001726_1_2012

tetrahydrofolate salvage from 5,10-methenyltetrahydrofolate
1. 5,10-Methenyltetrahydrofolate 5-hydrolase(decyclizing) (rxn01211_c0), EC 3.5.4.9
   H2O + 5-10-Methenyltetrahydrofolate <-> H+ + 10-Formyltetrahydrofolate  (cytosol)
   Genes: CP001726_1_2856

taurine biosynthesis I
1. 3-Sulfo-L-alanine carboxy-lyase (taurine-forming) (rxn01231_c0), EC 4.1.1.15
   H+ + L-Cysteate -> CO2 + Taurine  (cytosol)
   Genes: CP001726_1_152

chorismate biosynthesis from 3-dehydroquinate
1. Phosphoenolpyruvate:3-phosphoshikimate 5-O-(1-carboxyvinyl)-transferase (rxn02476_c0), EC 2.5.1.19
   Phosphoenolpyruvate + 3-phosphoshikimate <-> Phosphate + 5-O--1-Carboxyvinyl-3-phosphoshikimate  (cytosol)
   Genes: CP001726_1_1330
2. 5-O-(1-Carboxyvinyl)-3-phosphoshikimate phosphate-lyase (chorismate-forming) (rxn01255_c0), EC 4.2.3.5
   5-O--1-Carboxyvinyl-3-phosphoshikimate -> Phosphate + Chorismate  (cytosol)
   Genes: CP001726_1_2546

NAD salvage pathway I (PNC VI cycle)
1. Nicotinate D-ribonucleotide:diphosphate phosphoribosyltransferase (rxn01265_c0), EC 6.3.4.21
   PRPP + Niacin -> PPi + Nicotinate ribonucleotide  (cytosol)
   Genes: CP001726_1_1146
2. nicotinic acid mononucleotide pyrophosphorylase (rxn08981_c0), EC 6.3.4.21
   H2O + ATP + PRPP + Niacin -> H+ + ADP + Phosphate + PPi + Nicotinate ribonucleotide  (cytosol)
   Genes: CP001726_1_1146

L-tyrosine biosynthesis II
1. L-arogenate:2-oxoglutarate aminotransferase (rxn01270_c0), EC 2.6.1.1, 2.6.1.57, 2.6.1.27
   Oxaloacetate + Pretyrosine <-> L-Aspartate + Prephenate  (cytosol)
   Genes: CP001726_1_190 or CP001726_1_2134 or CP001726_1_382

L-phenylalanine biosynthesis II
1. L-arogenate:2-oxoglutarate aminotransferase (rxn01270_c0), EC 2.6.1.1, 2.6.1.57, 2.6.1.27
   Oxaloacetate + Pretyrosine <-> L-Aspartate + Prephenate  (cytosol)
   Genes: CP001726_1_190 or CP001726_1_2134 or CP001726_1_382

L-tyrosine biosynthesis III
1. L-arogenate:2-oxoglutarate aminotransferase (rxn01270_c0), EC 2.6.1.1, 2.6.1.57, 2.6.1.27
   Oxaloacetate + Pretyrosine <-> L-Aspartate + Prephenate  (cytosol)
   Genes: CP001726_1_190 or CP001726_1_2134 or CP001726_1_382

L-rhamnose degradation I
1. L-xylulose 1-phosphate glycolaldehyde-lyase (glycerone-phosphate-forming) (rxn01308_c0), EC 4.1.2.19
   L-Xylulose 1-phosphate <-> Glycerone-phosphate + Glycolaldehyde  (cytosol)
   Genes: CP001726_1_1114
2. L-Rhamnulose-1-phosphate lactaldehyde-lyase (rxn01621_c0), EC 4.1.2.19
   L-Rhamnulose 1-phosphate <-> Glycerone-phosphate + L-Lactaldehyde  (cytosol)
   Genes: CP001726_1_1114

3-dehydroquinate biosynthesis I
1. Phosphoenolpyruvate:D-erythrose-4-phosphate C-(1-carboxyvinyl)transferase (phosphate hydrolysing, 2-carboxy-2-oxoethyl-forming) (rxn01332_c0), EC 2.5.1.54
   H2O + Phosphoenolpyruvate + D-Erythrose4-phosphate -> Phosphate + DAHP  (cytosol)
   Genes: CP001726_1_948
2. 2-Dehydro-3-deoxy-D-arabino-heptonate 7-phosphate phosphate-lyase (cyclyzing) (rxn02212_c0), EC 4.2.3.4
   DAHP -> Phosphate + 5-Dehydroquinate  (cytosol)
   Genes: CP001726_1_2544

pentose phosphate pathway (non-oxidative branch)
1. sedoheptulose-7-phosphate:D-glyceraldehyde-3-phosphate glyceronetransferase (rxn01333_c0), EC 2.2.1.2
   Glyceraldehyde3-phosphate + Sedoheptulose7-phosphate <-> D-fructose-6-phosphate + D-Erythrose4-phosphate  (cytosol)
   Genes: CP001726_1_1086

creatinine degradation I
1. Creatinine amidohydrolase (rxn01374_c0), EC 3.5.2.10
   H2O + Creatinine <-> Creatine  (cytosol)
   Genes: CP001726_1_1158

choline biosynthesis III
1. CTP:choline-phosphate cytidylyltransferase (rxn01380_c0), EC 2.7.7.15
   CTP + Phosphocholine <-> PPi + CDPcholine  (cytosol)
   Genes: CP001726_1_2023 or CP001726_1_2426
2. CTP:choline-phosphate cytidylyltransferase (rxn01885_c0), EC 2.7.7.15
   CTP + 2-Trimethylaminoethylphosphonate <-> PPi + CMP-2-trimethylaminoethylphosphonate  (cytosol)
   Genes: CP001726_1_2023 or CP001726_1_2426

L-carnitine degradation I
1. L-carnitine hydro-lyase [4-(trimethylammonio)but-2-enoate-forming] (rxn01410_c0), EC 2.8.3.21
   Carnitine <-> H2O + 4-(Trimethylammonio)but-2-enoate  (cytosol)
   Genes: CP001726_1_1829 or CP001726_1_2878 or CP001726_1_2881
2. 1-hydroxyphenazine synthase (rxn13787_c0), EC 1.3.8.13
   H+ + O2 + NADH + phenazine-1-carboxylic acid <-> CO2 + H2O + NAD + 1-hydroxyphenazine  (cytosol)
   Genes: CP001726_1_1830 or CP001726_1_1836 or CP001726_1_1858 or CP001726_1_2873 or CP001726_1_3092

N-acetylneuraminate and N-acetylmannosamine degradation I
1. N-Acetyl-D-glucosamine 6-phosphate 2-epimerase (rxn01506_c0), EC 5.1.3.9
   N-Acetyl-D-glucosamine 6-phosphate <-> N-Acetylmannosamine 6-phosphate  (cytosol)
   Genes: CP001726_1_2147
2. N-Acyl-D-glucosamine 6-phosphate 2-epimerase (rxn06240_c0), EC 5.1.3.9
   N-Acyl-D-mannosamine 6-phosphate <-> N-Acyl-D-glucosamine 6-phosphate  (cytosol)
   Genes: CP001726_1_2147

thiamine diphosphate biosynthesis III (Staphylococcus)
1. thiamin monophosphate phosphohydrolase (rxn01539_c0), EC 3.1.3.2, 3.1.3.1
   H2O + Thiamine phosphate -> Phosphate + Thiamin  (cytosol)
   Genes: CP001726_1_1088 or CP001726_1_3050

ferulate degradation
1. Ferulate:CoA ligase (AMP-forming) (rxn01571_c0), EC 6.2.1.34
   ATP + CoA + Ferulate -> H+ + AMP + PPi + Feruloyl-CoA  (cytosol)
   Genes: CP001726_1_1815 or CP001726_1_1828 or CP001726_1_1850 or CP001726_1_2874

coumarins biosynthesis (engineered)
1. Ferulate:CoA ligase (AMP-forming) (rxn01571_c0), EC 6.2.1.34
   ATP + CoA + Ferulate -> H+ + AMP + PPi + Feruloyl-CoA  (cytosol)
   Genes: CP001726_1_1815 or CP001726_1_1828 or CP001726_1_1850 or CP001726_1_2874
2. trans-Cinnamate:CoA ligase (AMP-forming) (rxn01613_c0), EC 6.2.1.-, 6.2.1.12
   ATP + CoA + (E)-Cinnamate -> H+ + AMP + PPi + Cinnamoyl-CoA  (cytosol)
   Genes: CP001726_1_1815 or CP001726_1_1828

trans-cinnamoyl-CoA biosynthesis
1. trans-Cinnamate:CoA ligase (AMP-forming) (rxn01613_c0), EC 6.2.1.-, 6.2.1.12
   ATP + CoA + (E)-Cinnamate -> H+ + AMP + PPi + Cinnamoyl-CoA  (cytosol)
   Genes: CP001726_1_1815 or CP001726_1_1828

dTDP-D-forosamine biosynthesis
1. dTTP:alpha-D-glucose-1-phosphate thymidylyltransferase (rxn01675_c0), EC 2.7.7.24
   Glucose-1-phosphate + TTP <-> PPi + dTDPglucose  (cytosol)
   Genes: CP001726_1_2045
2. dTDPglucose 4,6-hydro-lyase (rxn01997_c0), EC 4.2.1.46
   dTDPglucose -> H2O + dTDP-4-oxo-6-deoxy-D-glucose  (cytosol)
   Genes: CP001726_1_2040

dTDP-3-acetamido-alpha-D-fucose biosynthesis
1. dTTP:alpha-D-glucose-1-phosphate thymidylyltransferase (rxn01675_c0), EC 2.7.7.24
   Glucose-1-phosphate + TTP <-> PPi + dTDPglucose  (cytosol)
   Genes: CP001726_1_2045
2. dTDPglucose 4,6-hydro-lyase (rxn01997_c0), EC 4.2.1.46
   dTDPglucose -> H2O + dTDP-4-oxo-6-deoxy-D-glucose  (cytosol)
   Genes: CP001726_1_2040

dTDP-D-olivose, dTDP-D-oliose and dTDP-D-mycarose biosynthesis
1. dTTP:alpha-D-glucose-1-phosphate thymidylyltransferase (rxn01675_c0), EC 2.7.7.24
   Glucose-1-phosphate + TTP <-> PPi + dTDPglucose  (cytosol)
   Genes: CP001726_1_2045
2. dTDPglucose 4,6-hydro-lyase (rxn01997_c0), EC 4.2.1.46
   dTDPglucose -> H2O + dTDP-4-oxo-6-deoxy-D-glucose  (cytosol)
   Genes: CP001726_1_2040

dTDP-L-olivose biosynthesis
1. dTTP:alpha-D-glucose-1-phosphate thymidylyltransferase (rxn01675_c0), EC 2.7.7.24
   Glucose-1-phosphate + TTP <-> PPi + dTDPglucose  (cytosol)
   Genes: CP001726_1_2045
2. dTDPglucose 4,6-hydro-lyase (rxn01997_c0), EC 4.2.1.46
   dTDPglucose -> H2O + dTDP-4-oxo-6-deoxy-D-glucose  (cytosol)
   Genes: CP001726_1_2040

dTDP-L-mycarose biosynthesis
1. dTTP:alpha-D-glucose-1-phosphate thymidylyltransferase (rxn01675_c0), EC 2.7.7.24
   Glucose-1-phosphate + TTP <-> PPi + dTDPglucose  (cytosol)
   Genes: CP001726_1_2045
2. dTDPglucose 4,6-hydro-lyase (rxn01997_c0), EC 4.2.1.46
   dTDPglucose -> H2O + dTDP-4-oxo-6-deoxy-D-glucose  (cytosol)
   Genes: CP001726_1_2040

dTDP-L-megosamine biosynthesis
1. dTTP:alpha-D-glucose-1-phosphate thymidylyltransferase (rxn01675_c0), EC 2.7.7.24
   Glucose-1-phosphate + TTP <-> PPi + dTDPglucose  (cytosol)
   Genes: CP001726_1_2045
2. dTDPglucose 4,6-hydro-lyase (rxn01997_c0), EC 4.2.1.46
   dTDPglucose -> H2O + dTDP-4-oxo-6-deoxy-D-glucose  (cytosol)
   Genes: CP001726_1_2040

dTDP-4-O-demethyl-beta-L-noviose biosynthesis
1. dTTP:alpha-D-glucose-1-phosphate thymidylyltransferase (rxn01675_c0), EC 2.7.7.24
   Glucose-1-phosphate + TTP <-> PPi + dTDPglucose  (cytosol)
   Genes: CP001726_1_2045
2. dTDPglucose 4,6-hydro-lyase (rxn01997_c0), EC 4.2.1.46
   dTDPglucose -> H2O + dTDP-4-oxo-6-deoxy-D-glucose  (cytosol)
   Genes: CP001726_1_2040

dTDP-D-beta-fucofuranose biosynthesis
1. dTTP:alpha-D-glucose-1-phosphate thymidylyltransferase (rxn01675_c0), EC 2.7.7.24
   Glucose-1-phosphate + TTP <-> PPi + dTDPglucose  (cytosol)
   Genes: CP001726_1_2045
2. dTDPglucose 4,6-hydro-lyase (rxn01997_c0), EC 4.2.1.46
   dTDPglucose -> H2O + dTDP-4-oxo-6-deoxy-D-glucose  (cytosol)
   Genes: CP001726_1_2040

dTDP-N-acetylviosamine biosynthesis
1. dTTP:alpha-D-glucose-1-phosphate thymidylyltransferase (rxn01675_c0), EC 2.7.7.24
   Glucose-1-phosphate + TTP <-> PPi + dTDPglucose  (cytosol)
   Genes: CP001726_1_2045
2. dTDPglucose 4,6-hydro-lyase (rxn01997_c0), EC 4.2.1.46
   dTDPglucose -> H2O + dTDP-4-oxo-6-deoxy-D-glucose  (cytosol)
   Genes: CP001726_1_2040

dTDP-6-deoxy-alpha-D-allose biosynthesis
1. dTTP:alpha-D-glucose-1-phosphate thymidylyltransferase (rxn01675_c0), EC 2.7.7.24
   Glucose-1-phosphate + TTP <-> PPi + dTDPglucose  (cytosol)
   Genes: CP001726_1_2045
2. dTDPglucose 4,6-hydro-lyase (rxn01997_c0), EC 4.2.1.46
   dTDPglucose -> H2O + dTDP-4-oxo-6-deoxy-D-glucose  (cytosol)
   Genes: CP001726_1_2040

dTDP-beta-L-4-epi-vancosamine biosynthesis
1. dTTP:alpha-D-glucose-1-phosphate thymidylyltransferase (rxn01675_c0), EC 2.7.7.24
   Glucose-1-phosphate + TTP <-> PPi + dTDPglucose  (cytosol)
   Genes: CP001726_1_2045
2. dTDPglucose 4,6-hydro-lyase (rxn01997_c0), EC 4.2.1.46
   dTDPglucose -> H2O + dTDP-4-oxo-6-deoxy-D-glucose  (cytosol)
   Genes: CP001726_1_2040

dTDP-beta-L-digitoxose biosynthesis
1. dTTP:alpha-D-glucose-1-phosphate thymidylyltransferase (rxn01675_c0), EC 2.7.7.24
   Glucose-1-phosphate + TTP <-> PPi + dTDPglucose  (cytosol)
   Genes: CP001726_1_2045
2. dTDPglucose 4,6-hydro-lyase (rxn01997_c0), EC 4.2.1.46
   dTDPglucose -> H2O + dTDP-4-oxo-6-deoxy-D-glucose  (cytosol)
   Genes: CP001726_1_2040

dTDP-D-ravidosamine and dTDP-4-acetyl-D-ravidosamine biosynthesis
1. dTTP:alpha-D-glucose-1-phosphate thymidylyltransferase (rxn01675_c0), EC 2.7.7.24
   Glucose-1-phosphate + TTP <-> PPi + dTDPglucose  (cytosol)
   Genes: CP001726_1_2045
2. dTDPglucose 4,6-hydro-lyase (rxn01997_c0), EC 4.2.1.46
   dTDPglucose -> H2O + dTDP-4-oxo-6-deoxy-D-glucose  (cytosol)
   Genes: CP001726_1_2040

dTDP-L-daunosamine biosynthesis
1. dTTP:alpha-D-glucose-1-phosphate thymidylyltransferase (rxn01675_c0), EC 2.7.7.24
   Glucose-1-phosphate + TTP <-> PPi + dTDPglucose  (cytosol)
   Genes: CP001726_1_2045
2. dTDPglucose 4,6-hydro-lyase (rxn01997_c0), EC 4.2.1.46
   dTDPglucose -> H2O + dTDP-4-oxo-6-deoxy-D-glucose  (cytosol)
   Genes: CP001726_1_2040

dTDP-sibirosamine biosynthesis
1. dTTP:alpha-D-glucose-1-phosphate thymidylyltransferase (rxn01675_c0), EC 2.7.7.24
   Glucose-1-phosphate + TTP <-> PPi + dTDPglucose  (cytosol)
   Genes: CP001726_1_2045
2. dTDPglucose 4,6-hydro-lyase (rxn01997_c0), EC 4.2.1.46
   dTDPglucose -> H2O + dTDP-4-oxo-6-deoxy-D-glucose  (cytosol)
   Genes: CP001726_1_2040

glycerol degradation III
1. Propane-1,3-diol:NAD+ 1-oxidoreductase (rxn01710_c0), EC 1.1.1.202
   H+ + NADH + Propanal <-> NAD + Optal  (cytosol)
   Genes: CP001726_1_2472
2. propane-1,3-diol:NAD+ 1-oxidoreductase (rxn02235_c0), EC 1.1.1.202
   NAD + 1,3-Propanediol <-> H+ + NADH + 3-Hydroxypropanal  (cytosol)
   Genes: CP001726_1_2472

L-lysine degradation IV
1. glutarate-semialdehyde:NAD+ oxidoreductase (rxn01729_c0), EC 1.2.1.20
   H2O + NAD + 5-Oxopentanoate <-> 2 H+ + NADH + Glutarate  (cytosol)
   Genes: CP001726_1_1834

D-xylose degradation VI
1. D-Xylonate hydro-lyase (rxn01753_c0), EC 4.2.1.82
   D-Xylonate -> H2O + 2-Dehydro-3-deoxy-D-xylonate  (cytosol)
   Genes: CP001726_1_1874

pyrimidine ribonucleosides degradation
1. deoxyuridine:orthophosphate 2-deoxy-D-ribosyltransferase (rxn01799_c0), EC 2.4.2.1
   Phosphate + Deoxyuridine <-> Uracil + deoxyribose-1-phosphate  (cytosol)
   Genes: CP001726_1_1885

L-arabinose degradation V
1. L-Arabinonate hydro-lyase (rxn01828_c0), EC 4.2.1.25
   L-Arabinonate -> H2O + 2-Dehydro-3-deoxy-L-pentonate  (cytosol)
   Genes: CP001726_1_1874

phenylethylamine degradation II
1. Phenylacetaldehyde:NAD+ oxidoreductase (rxn01840_c0), EC 1.2.1.39
   H2O + NAD + alpha-Tolualdehyde <-> H+ + NADH + PACT  (cytosol)
   Genes: CP001726_1_1834

styrene degradation
1. Phenylacetaldehyde:NAD+ oxidoreductase (rxn01840_c0), EC 1.2.1.39
   H2O + NAD + alpha-Tolualdehyde <-> H+ + NADH + PACT  (cytosol)
   Genes: CP001726_1_1834

phenylethanol degradation
1. Phenylacetaldehyde:NAD+ oxidoreductase (rxn01840_c0), EC 1.2.1.39
   H2O + NAD + alpha-Tolualdehyde <-> H+ + NADH + PACT  (cytosol)
   Genes: CP001726_1_1834

phenylacetate degradation II (anaerobic)
1. Phenylacetate:CoA ligase (rxn01842_c0), EC 6.2.1.30
   ATP + CoA + PACT -> 2 H+ + AMP + PPi + Phenylacetyl-CoA  (cytosol)
   Genes: CP001726_1_1576 or CP001726_1_1583 or CP001726_1_413 or CP001726_1_59
2. phenylacetyl-CoA:quinone oxidoreductase (rxn04999_c0), EC 1.17.5.1
   H+ + H2O + Phenylacetyl-CoA + 2 Chinone <-> 2 Quinol + Phenylglyoxylyl-CoA  (cytosol)
   Genes: CP001726_1_2447 or CP001726_1_620

glycine betaine biosynthesis I (Gram-negative bacteria)
1. p-cumic alcohol:NAD+ oxidoreductase (rxn01867_c0), EC 1.2.1.8
   H2O + NAD + Betaine aldehyde -> 2 H+ + NADH + BET  (cytosol)
   Genes: CP001726_1_1834
2. p-Cumic alcohol:NADP+ oxidoreductase (rxn01868_c0), EC 1.2.1.8
   H2O + NADP + Betaine aldehyde <-> 2 H+ + NADPH + BET  (cytosol)
   Genes: CP001726_1_1834

choline degradation I
1. p-cumic alcohol:NAD+ oxidoreductase (rxn01867_c0), EC 1.2.1.8
   H2O + NAD + Betaine aldehyde -> 2 H+ + NADH + BET  (cytosol)
   Genes: CP001726_1_1834
2. p-Cumic alcohol:NADP+ oxidoreductase (rxn01868_c0), EC 1.2.1.8
   H2O + NADP + Betaine aldehyde <-> 2 H+ + NADPH + BET  (cytosol)
   Genes: CP001726_1_1834

glycine betaine biosynthesis II (Gram-positive bacteria)
1. p-cumic alcohol:NAD+ oxidoreductase (rxn01867_c0), EC 1.2.1.8
   H2O + NAD + Betaine aldehyde -> 2 H+ + NADH + BET  (cytosol)
   Genes: CP001726_1_1834
2. p-Cumic alcohol:NADP+ oxidoreductase (rxn01868_c0), EC 1.2.1.8
   H2O + NADP + Betaine aldehyde <-> 2 H+ + NADPH + BET  (cytosol)
   Genes: CP001726_1_1834

1,2-propanediol biosynthesis from lactate (engineered)
1. Propane-1,2-diol:NAD+ 1-oxidoreductase (rxn01879_c0), EC 1.1.1.21
   NADP + 1,2-Propanediol <-> H+ + NADPH + Lactaldehyde  (cytosol)
   Genes: CP001726_1_1695 or CP001726_1_2906
2. Propane-1,2-diol:NAD+ 1-oxidoreductase (rxn15345_c0), EC 1.1.1.21
   NADP + (2S)-propane-1,2-diol <-> H+ + NADPH + L-Lactaldehyde  (cytosol)
   Genes: CP001726_1_1695 or CP001726_1_2906

catechol degradation to 2-hydroxypentadienoate II
1. 2-Hydroxymuconate semialdehyde:NAD+ 6-oxidoreductase (rxn01993_c0), EC 1.2.1.85
   H2O + NAD + 2-Hydroxymuconic semialdehyde <-> 2 H+ + NADH + 2-Hydroxymuconate  (cytosol)
   Genes: CP001726_1_1834

protocatechuate degradation III (para-cleavage pathway)
1. 2-Hydroxymuconate semialdehyde:NAD+ 6-oxidoreductase (rxn01993_c0), EC 1.2.1.85
   H2O + NAD + 2-Hydroxymuconic semialdehyde <-> 2 H+ + NADH + 2-Hydroxymuconate  (cytosol)
   Genes: CP001726_1_1834

4-amino-3-hydroxybenzoate degradation
1. 2-Hydroxymuconate semialdehyde:NAD+ 6-oxidoreductase (rxn01993_c0), EC 1.2.1.85
   H2O + NAD + 2-Hydroxymuconic semialdehyde <-> 2 H+ + NADH + 2-Hydroxymuconate  (cytosol)
   Genes: CP001726_1_1834

2,3-dihydroxybenzoate degradation
1. 2-Hydroxymuconate semialdehyde:NAD+ 6-oxidoreductase (rxn01993_c0), EC 1.2.1.85
   H2O + NAD + 2-Hydroxymuconic semialdehyde <-> 2 H+ + NADH + 2-Hydroxymuconate  (cytosol)
   Genes: CP001726_1_1834

phenylmercury acetate degradation
1. Hg:NADP+ oxidoreductase (rxn02021_c0), EC 1.16.1.1
   H+ + NADPH + Hg2+ -> NADP + Hg  (cytosol)
   Genes: CP001726_1_209

naphthalene degradation (aerobic)
1. salicylaldehyde:NAD+ oxidoreductase (rxn02107_c0), EC 1.2.1.65
   H2O + NAD + Salicylaldehyde <-> 2 H+ + NADH + SALC  (cytosol)
   Genes: CP001726_1_1834

carbaryl degradation
1. salicylaldehyde:NAD+ oxidoreductase (rxn02107_c0), EC 1.2.1.65
   H2O + NAD + Salicylaldehyde <-> 2 H+ + NADH + SALC  (cytosol)
   Genes: CP001726_1_1834

5-hydroxymethylfurfural degradation
1. 2-Furoate:CoA ligase (AMP-forming) (rxn02140_c0), EC 6.2.1.31
   ATP + CoA + 2-Furoate -> AMP + PPi + 2-Furoyl-CoA  (cytosol)
   Genes: CP001726_1_1815

furfural degradation
1. 2-Furoate:CoA ligase (AMP-forming) (rxn02140_c0), EC 6.2.1.31
   ATP + CoA + 2-Furoate -> AMP + PPi + 2-Furoyl-CoA  (cytosol)
   Genes: CP001726_1_1815